SRR9220153.asm1 (Gibbons-Lab/2021_microbiome_course_data): Lysine degradation
Organism: an organism or community that the file does not name
3 reactions and 4 genes.
The model file names no subsystems; reactions are grouped by the subsystem or pathway that their identifiers have in BiGG, VMH, KEGG or MetaCyc, so a group may be only a fragment of its pathway.

1. BUTCT2
   Acetoacetate + Butanoyl-CoA → Acetoacetyl-CoA + Butyrate (n-C4:0)  (cytosol)
   Genes: k141_111_31 and k141_111_32

2. GCDH
   Glutaryl-CoA mitochondria ⇌ Crotonoyl-CoA + CO2 + H+  (cytosol)
   Genes: k141_272_80

3. OGDE1
   2 Oxoadipate + Lipoamide + H+ → S-Glutaryldihydrolipoamide + CO2  (cytosol)
   Genes: k141_207_29